Path2Models BMID000000142443: Citrate cycle (TCA cycle)
Organism: Francisella tularensis subsp. tularensis (strain NE061598)
25 reactions and 19 genes.
The model assigns no subsystems; reactions are grouped by the KEGG pathway of their KEGG reaction, so a group may be only a fragment of its pathway. Arrows are two-way because the pipeline did not curate directions.

- H(+) + oxalatosuccinate(3-) ⇌ CO(2) + 2-oxoglutarate in the intracellular. oxalosuccinate carboxy-lyase (2-oxoglutarate-forming) (EC 1.1.1.41, 1.1.1.42, 4.1.1.-), encoded by NE061598_08535. KEGG R00268.
- 2 H(+) + 2-oxoglutarate + Thiamine diphosphate ⇌ CO(2) + 3-Carboxy-1-hydroxypropyl-ThPP in the intracellular. R00621 (EC 1.2.4.2), encoded by NE061598_00415 or NE061598_00420 or NE061598_08290. KEGG R00621.
- [Dihydrolipoyllysine-residue succinyltransferase] S-succinyldihydrolipoyllysine + Thiamine diphosphate ⇌ 3-Carboxy-1-hydroxypropyl-ThPP + Enzyme N6-(lipoyl)lysine in the intracellular. R03316 (EC 1.2.4.2), encoded by NE061598_00415 or NE061598_00420 or NE061598_08290. KEGG R03316.
- H(+) + [Dihydrolipoyllysine-residue acetyltransferase] S-acetyldihydrolipoyllysine + Thiamine diphosphate ⇌ 2-Hydroxyethyl-ThPP + Enzyme N6-(lipoyl)lysine in the intracellular. R03270 (EC 1.2.4.1), encoded by NE061598_08300 or NE061598_08290 or NE061598_08295. KEGG R03270.
- H(+) + H(+) + pyruvate + Thiamine diphosphate ⇌ CO(2) + 2-Hydroxyethyl-ThPP in the intracellular. pyruvate:thiamin diphosphate acetaldehydetransferase (decarboxylating) (EC 1.2.4.1, 2.2.1.6, 4.1.1.1), encoded by NE061598_08300 or NE061598_03675 or NE061598_08290 or NE061598_08295. KEGG R00014.
- CO(2) + ADP + phosphoenolpyruvate ⇌ ATP + oxaloacetate in the intracellular. ATP:oxaloacetate carboxy-lyase (transphosphorylating;phosphoenolpyruvate-forming) (EC 4.1.1.49), encoded by NE061598_02515. KEGG R00341.
- H2O + acetyl-CoA(4-) + oxaloacetate ⇌ H(+) + CoA + citrate in the intracellular. acetyl-CoA:oxaloacetate C-acetyltransferase (thioester-hydrolysing) (EC 2.3.3.1, 2.3.3.3, 4.1.3.7), encoded by NE061598_00390. KEGG R00351.
- H2O + cis-aconitate(3-) ⇌ citrate in the intracellular. citrate hydro-lyase (cis-aconitate-forming) (EC 4.2.1.3, 4.2.1.4), encoded by NE061598_00475. KEGG R01325.
- CoA + citrate + ATP ⇌ acetyl-CoA(4-) + oxaloacetate + ADP + phosphate in the intracellular. acetyl-CoA:oxaloacetate C-acetyltransferase [(pro-S)-carboxymethyl-forming, ADP-phosphorylating] (EC 2.3.3.8, 4.1.3.6), encoded by NE061598_00390. KEGG R00352.
- dihydrolipoylprotein + acetyl-CoA(4-) ⇌ CoA + [Dihydrolipoyllysine-residue acetyltransferase] S-acetyldihydrolipoyllysine in the intracellular. acetyl-CoA:enzyme N6-(dihydrolipoyl)lysine S-acetyltransferase (EC 2.3.1.12), encoded by NE061598_08295 or NE061598_08290 or NE061598_08300. KEGG R02569.
- H(+) + CO(2) + reduced ferredoxin + acetyl-CoA(4-) ⇌ CoA + oxidized ferredoxin + pyruvate in the intracellular. pyruvate:ferredoxin 2-oxidoreductase (CoA-acetylating) (EC 1.2.7.-, 1.2.7.1), encoded by NE061598_08290 or NE061598_08295 or NE061598_08300. KEGG R01196.
- 2 H(+) + CO(2) + 2 reduced ferredoxin + succinyl-CoA(5-) ⇌ CoA + 2 oxidized ferredoxin + 2-oxoglutarate in the intracellular. 2-oxoglutarate:ferredoxin oxidoreductase (decarboxylating) (EC 1.2.7.3), encoded by NE061598_00415 or NE061598_00420 or NE061598_08290. KEGG R01197.
- NAD(+) + isocitrate(3-) ⇌ NADH(2-) + CO(2) + 2-oxoglutarate in the intracellular. Isocitrate:NAD+ oxidoreductase (decarboxylating) (EC 1.1.1.286, 1.1.1.41), encoded by NE061598_08535. KEGG R00709.
- H(+) + oxaloacetate + GTP ⇌ CO(2) + GDP(2-) + phosphoenolpyruvate in the intracellular. GTP:oxaloacetate carboxy-lyase (adding GTP;phosphoenolpyruvate-forming) (EC 4.1.1.32), encoded by NE061598_02515. KEGG R00431.
- H(+) + CO(2) + phosphoenolpyruvate + IDP ⇌ ITP(3-) + oxaloacetate in the intracellular. ITP:oxaloacetate carboxy-lyase (adding ITP; phosphoenolpyruvate-forming) (EC 4.1.1.32, 4.1.1.49), encoded by NE061598_02515. KEGG R00726.
- H(+) + phosphate + IDP + succinyl-CoA(5-) ⇌ CoA + succinate(2-) + ITP(3-) in the intracellular. Succinate:CoA ligase (IDP-forming) (EC 6.2.1.4), encoded by NE061598_02820 or NE061598_02825. KEGG R00727.
- ADP + phosphate + succinyl-CoA(5-) ⇌ CoA + succinate(2-) + ATP in the intracellular. Succinate:CoA ligase (ADP-forming) (EC 6.2.1.4, 6.2.1.5), encoded by NE061598_02820 or NE061598_02825. KEGG R00405.
- H(+) + CoA + succinate(2-) + GTP ⇌ GDP(2-) + phosphate + succinyl-CoA(5-) in the intracellular. Succinate:CoA ligase (GDP-forming) (EC 6.2.1.4), encoded by NE061598_02820 or NE061598_02825. KEGG R00432.
- dihydrolipoylprotein + succinyl-CoA(5-) ⇌ CoA + [Dihydrolipoyllysine-residue succinyltransferase] S-succinyldihydrolipoyllysine in the intracellular. succinyl-CoA:enzyme N6-(dihydrolipoyl)lysine S-succinyltransferase (EC 2.3.1.61), encoded by NE061598_00420 or NE061598_00415 or NE061598_08290. KEGG R02570.
- succinate(2-) + Ubiquinone ⇌ Ubiquinol + fumarate(2-) in the intracellular. Succinate:ubiquinone oxidoreductase (EC 1.3.5.1), encoded by NE061598_00395 or NE061598_00400 or NE061598_00405 or NE061598_00410. KEGG R02164.
- H2O + fumarate(2-) ⇌ (S)-malate in the intracellular. (S)-malate hydro-lyase (fumarate-forming) (EC 4.2.1.2), encoded by NE061598_01720 or NE061598_08985. KEGG R01082.
- H(+) + NADH(2-) + oxaloacetate ⇌ NAD(+) + (S)-malate in the intracellular. (S)-malate:NAD+ oxidoreductase (EC 1.1.1.299, 1.1.1.37, 1.1.1.38), encoded by NE061598_03030. KEGG R00342.
- H(+) + NADH(2-) + Enzyme N6-(lipoyl)lysine ⇌ dihydrolipoylprotein + NAD(+) in the intracellular. enzyme N6-(dihydrolipoyl)lysine:NAD+ oxidoreductase (EC 1.8.1.4), encoded by NE061598_08290 or NE061598_00415 or NE061598_00420 or NE061598_08295 or NE061598_08300. KEGG R07618.
- H(+) + oxalatosuccinate(3-) + NADPH ⇌ NADP(+) + isocitrate(3-) in the intracellular. Isocitrate:NADP+ oxidoreductase (EC 1.1.1.42), encoded by NE061598_08535. KEGG R01899.
- H2O + cis-aconitate(3-) ⇌ isocitrate(3-) in the intracellular. isocitrate hydro-lyase (cis-aconitate-forming) (EC 4.2.1.3), encoded by NE061598_00475. KEGG R01900.

Genes: NE061598_08300, NE061598_03675, NE061598_08290, NE061598_08295, NE061598_00415, NE061598_00420, NE061598_02515, NE061598_02820, NE061598_02825, NE061598_08535, NE061598_01720, NE061598_08985, NE061598_00475, NE061598_00390, NE061598_03030, NE061598_00395, NE061598_00400, NE061598_00405, NE061598_00410